Cardiolipin Biosynthesis CL(a-13:0/i-15:0/a-15:0/i-17:0)[rac] (SMP0396152)

Organism: Homo sapiens
Category: Metabolite Pathway / Metabolic

Summary
Cardiolipin (CL) is an important component of the inner mitochondrial membrane where it constitutes about 20% of the total lipid composition. It is essential for the optimal function of numerous enzymes that are involved in mitochondrial energy metabolism (Wikipedia). Cardiolipin biosynthesis occurs mainly in the mitochondria, but there also exists an alternative synthesis route for CDP-diacylglycerol that takes place in the endoplasmic reticulum. This second route may supplement this pathway. All membrane-localized enzymes are coloured dark green in the image. First, dihydroxyacetone phosphate (or glycerone phosphate) from glycolysis is used by the cytosolic enzyme glycerol-3-phosphate dehydrogenase [NAD(+)] to synthesize sn-glycerol 3-phosphate. Second, the mitochondrial outer membrane enzyme glycerol-3-phosphate acyltransferase esterifies an acyl-group to the sn-1 position of sn-glycerol 3-phosphate to form 1-acyl-sn-glycerol 3-phosphate (lysophosphatidic acid or LPA). Third, the enzyme 1-acyl-sn-glycerol-3-phosphate acyltransferase converts LPA into phosphatidic acid (PA or 1,2-diacyl-sn-glycerol 3-phosphate) by esterifying an acyl-group to the sn-2 position of the glycerol backbone. PA is then transferred to the inner mitochondrial membrane to continue cardiolipin synthesis. Fourth, magnesium-dependent phosphatidate cytidylyltransferase catalyzes the conversion of PA into CDP-diacylglycerol. Fifth, CDP-diacylglycerol--glycerol-3-phosphate 3-phosphatidyltransferase synthesizes phosphatidylglycerophosphate (PGP). Sixth, phosphatidylglycerophosphatase and protein-tyrosine phosphatase dephosphorylates PGP to form phosphatidylglycerol (PG). Last, cardiolipin synthase catalyzes the synthesis of cardiolipin by transferring a phosphatidyl group from a second CDP-diacylglycerol to PG. It requires a divalent metal cation cofactor.

Reactions among these elements
1. Dihydroxyacetone phosphate + NADH => Glycerol 3-phosphate + NAD; catalysed by Glycerol-3-phosphate dehydrogenase [NAD(+)], cytoplasmic (GPD1)
2. Anteisotridecanoyl-CoA + Glycerol 3-phosphate => Coenzyme A + LysoPA(a-13:0/0:0); catalysed by Glycerol-3-phosphate acyltransferase (GPAM)
3. LysoPA(a-13:0/0:0) + Isopentadecanoyl-CoA => PA(a-13:0/i-15:0) + Coenzyme A; catalysed by 1-Acyl-sn-glycerol-3-phosphate acyltransferase epsilon (AGPAT5)
4. Cytidine triphosphate + PA(a-13:0/i-15:0) => Pyrophosphate + CDP-DG(a-13:0/i-15:0); catalysed by Phosphatidate cytidylyltransferase 2 (CDS2)
5. CDP-DG(a-13:0/i-15:0) + Glycerol 3-phosphate => PGP(a-13:0/i-15:0) + Cytidine monophosphate; catalysed by CDP-diacylglycerol--glycerol-3-phosphate 3-phosphatidyltransferase, mitochondrial (PGS1)

Proteins
Glycerol-3-phosphate dehydrogenase [NAD(+)], cytoplasmic (GPD1, P21695); 1-Acyl-sn-glycerol-3-phosphate acyltransferase epsilon (AGPAT5, Q9NUQ2); Phosphatidate cytidylyltransferase 2 (CDS2, O95674); CDP-diacylglycerol--glycerol-3-phosphate 3-phosphatidyltransferase, mitochondrial (PGS1, Q32NB8); Phosphatidylglycerophosphatase and protein-tyrosine phosphatase 1 (PTPMT1, Q8WUK0); Cardiolipin synthase (CRLS1, Q9UJA2); Glycerol-3-phosphate acyltransferase

Genes in the diagram
GPAM

Metabolites
Anteisotridecanoyl-CoA; CDP-DG(a-13:0/i-15:0); CDP-DG(a-15:0/i-17:0); Coenzyme A; Cytidine monophosphate; Cytidine triphosphate; Dihydroxyacetone phosphate; Glycerol 3-phosphate; Hydrogen Ion; Isopentadecanoyl-CoA; LysoPA(a-13:0/0:0); NAD; NADH; PA(a-13:0/i-15:0); PG(16:0/16:0); PGP(a-13:0/i-15:0); Phosphate; Pyrophosphate; Water

References
PMID 16678169, PMID 21173190, PMID 22409430, PMID 18238778, PMID 16460752, PMID 24549054, PMID 7772607, PMID 14702039, PMID 17974005